Nucleotide metabolism - Zobellia galactanivorans
KEGG pathway zga01232
Organism: Zobellia galactanivorans (Prokaryotes > Bacteria > Bacteroidota > Zobellia)
Derived from the reference map by orthology, which does not show that the pathway is active here.
Class: Pathway map

## Deoxyribonucleotide biosynthesis, ADP/GDP/CDP/UDP => dATP/dGTP/dCTP/dUTP (module M00053, complete in this genome)
1. ADP => dADP. dADP + Thioredoxin disulfide + H2O <=> Thioredoxin + ADP (R02017, EC 1.17.4.1). Catalysed by ribonucleoside-diphosphate reductase alpha chain: rnrA1 (ZOBELLIA_1911), rnrA2 (ZOBELLIA_244); ribonucleoside-diphosphate reductase beta chain: rnrB1 (ZOBELLIA_1910), rnrB2 (ZOBELLIA_245).
2. dADP <=> dATP. ATP + dADP <=> ADP + dATP (R01137, EC 2.7.4.6). Catalysed by nucleoside-diphosphate kinase: ndkA (ZOBELLIA_3698).
3. New starting compound: GDP => dGDP. dGDP + Thioredoxin disulfide + H2O <=> GDP + Thioredoxin (R02019, EC 1.17.4.1). Catalysed by ribonucleoside-diphosphate reductase alpha chain: rnrA1, rnrA2; ribonucleoside-diphosphate reductase beta chain: rnrB1, rnrB2.
4. dGDP <=> dGTP. ATP + dGDP <=> ADP + dGTP (R01857, EC 2.7.4.6). Catalysed by nucleoside-diphosphate kinase: ndkA.
5. New starting compound: CDP => dCDP. dCDP + Thioredoxin disulfide + H2O <=> Thioredoxin + CDP (R02024, EC 1.17.4.1). Catalysed by ribonucleoside-diphosphate reductase alpha chain: rnrA1, rnrA2; ribonucleoside-diphosphate reductase beta chain: rnrB1, rnrB2.
6. dCDP <=> dCTP. ATP + dCDP <=> ADP + dCTP (R02326, EC 2.7.4.6). Catalysed by nucleoside-diphosphate kinase: ndkA.
7. New starting compound: UDP <=> dUDP. dUDP + Thioredoxin disulfide + H2O <=> Thioredoxin + UDP (R02018, EC 1.17.4.1). Catalysed by ribonucleoside-diphosphate reductase alpha chain: rnrA1, rnrA2; ribonucleoside-diphosphate reductase beta chain: rnrB1, rnrB2.
8. dUDP <=> dUTP. ATP + dUDP <=> ADP + dUTP (R02331, EC 2.7.4.6). Catalysed by nucleoside-diphosphate kinase: ndkA.

## Guanine ribonucleotide biosynthesis, IMP => GDP,GTP (module M00050, complete in this genome)
1. IMP => Xanthosine 5'-phosphate. IMP + NAD+ + H2O <=> Xanthosine 5'-phosphate + NADH + H+ (R01130, EC 1.1.1.205). Catalysed by IMP dehydrogenase: guaB (ZOBELLIA_2861).
2. Xanthosine 5'-phosphate => GMP. ATP + Xanthosine 5'-phosphate + Ammonia <=> AMP + Diphosphate + GMP (R01230, EC 6.3.5.2). Catalysed by GMP synthase (glutamine-hydrolysing): guaA (ZOBELLIA_568). Alternatively: ATP + Xanthosine 5'-phosphate + L-Glutamine + H2O <=> AMP + Diphosphate + GMP + L-Glutamate (R01231, EC 6.3.5.2). Catalysed by GMP synthase (glutamine-hydrolysing): guaA.
3. GMP <=> GDP. ATP + GMP <=> ADP + GDP (R00332, EC 2.7.4.8). Catalysed by guanylate kinase: gmkA (ZOBELLIA_1926).
4. GDP <=> GTP. ATP + GDP <=> ADP + GTP (R00330, EC 2.7.4.6). Catalysed by nucleoside-diphosphate kinase: ndkA.

## Pyrimidine ribonucleotide biosynthesis, UMP => UDP/UTP,CDP/CTP (module M00052, complete in this genome)
1. UMP <=> UDP. ATP + UMP <=> ADP + UDP (R00158, EC 2.7.4.22). Catalysed by uridylate kinase: pyrH (ZOBELLIA_2342).
2. UDP <=> UTP. ATP + UDP <=> ADP + UTP (R00156, EC 2.7.4.6). Catalysed by nucleoside-diphosphate kinase: ndkA.
3. UTP => CTP. ATP + UTP + Ammonia <=> ADP + Orthophosphate + CTP (R00571, EC 6.3.4.2). Catalysed by CTP synthase: pyrG (ZOBELLIA_555). Alternatively: ATP + UTP + L-Glutamine + H2O <=> ADP + Orthophosphate + CTP + L-Glutamate (R00573, EC 6.3.4.2). Catalysed by CTP synthase: pyrG.
4. CTP <=> CDP. ATP + CDP <=> ADP + CTP (R00570, EC 2.7.4.6). Catalysed by nucleoside-diphosphate kinase: ndkA.

## Adenine ribonucleotide biosynthesis, IMP => ADP,ATP (module M00049, complete in this genome)
1. IMP => N6-(1,2-Dicarboxyethyl)-AMP. GTP + IMP + L-Aspartate <=> GDP + Orthophosphate + N6-(1,2-Dicarboxyethyl)-AMP (R01135, EC 6.3.4.4). Catalysed by adenylosuccinate synthase: purA (ZOBELLIA_3674).
2. N6-(1,2-Dicarboxyethyl)-AMP => AMP. N6-(1,2-Dicarboxyethyl)-AMP <=> Fumarate + AMP (R01083, EC 4.3.2.2). Catalysed by adenylosuccinate lyase: purB (ZOBELLIA_46).
3. AMP <=> ADP. ATP + AMP <=> 2 ADP (R00127, EC 2.7.4.3). Catalysed by adenylate kinase: hptA_adkA (ZOBELLIA_2477).
4. ADP <=> ATP. ATP + NDP <=> ADP + Nucleoside triphosphate (R00331, EC 2.7.4.6). Catalysed by nucleoside-diphosphate kinase: ndkA.

## Pyrimidine deoxyribonucleotide biosynthesis, UDP => dTTP (module M00938, partly present)
1. UDP <=> dUDP. Reaction R02018 (rnrA1, rnrA2, rnrB1, rnrB2), as in step 7 of module M00053.
2. dUDP <=> dUTP. Reaction R02331 (ndkA), as in step 8 of module M00053.
3. dUTP => dUMP. dUTP + H2O <=> dUMP + Diphosphate (R02100, EC 3.6.1.23). Catalysed by dUTP diphosphatase: dut (ZOBELLIA_1785).
4. dUMP => dTMP. dUMP + 5,10-Methylenetetrahydrofolate <=> Dihydrofolate + dTMP (R02101, EC 2.1.1.45). Catalysed by thymidylate synthase: thyA (ZOBELLIA_870).
5. dTMP => dTDP. Reaction R02094. No gene is listed for this step.
6. dTDP <=> dTTP. ATP + dTDP <=> ADP + dTTP (R02093, EC 2.7.4.6). Catalysed by nucleoside-diphosphate kinase: ndkA.

## Guanine ribonucleotide degradation, GMP => Urate (module M00959, partly present)
1. GMP => Guanosine. GMP + H2O <=> Guanosine + Orthophosphate (R01227, EC 3.1.3.5). Catalysed by 5'-nucleotidase: nutA (ZOBELLIA_4772); 5'/3'-nucleotidase: surE (ZOBELLIA_1184).
2. Guanosine <=> Guanine. Guanosine + Orthophosphate <=> Guanine + alpha-D-Ribose 1-phosphate (R02147, EC 2.4.2.1). Catalysed by purine-nucleoside phosphorylase: punA (ZOBELLIA_1204).
3. Guanine => Xanthine. Guanine + H2O <=> Xanthine + Ammonia (R01676, EC 3.5.4.3). Catalysed by guanine deaminase: guaD (ZOBELLIA_3811).
4. Xanthine => Urate. Reaction R02103 or R02107. No gene is listed for this step.

## Further reactions
- IMP => Inosine. IMP + H2O <=> Inosine + Orthophosphate (R01126, EC 3.1.3.5). Catalysed by 5'-nucleotidase: nutA; 5'/3'-nucleotidase: surE.
- AMP => Adenosine. AMP + H2O <=> Adenosine + Orthophosphate (R00183, EC 3.1.3.5). Catalysed by 5'-nucleotidase: nutA; 5'/3'-nucleotidase: surE.
- Inosine <=> Hypoxanthine. Inosine + Orthophosphate <=> Hypoxanthine + alpha-D-Ribose 1-phosphate (R01863, EC 2.4.2.1). Catalysed by purine-nucleoside phosphorylase: punA.
- Adenine <=> AMP. AMP + Diphosphate <=> Adenine + 5-Phospho-alpha-D-ribose 1-diphosphate (R00190, EC 2.4.2.7). Catalysed by adenine phosphoribosyltransferase: apt (ZOBELLIA_2789).
- Adenine => Hypoxanthine. Adenine + H2O <=> Hypoxanthine + Ammonia (R01244, EC 3.5.4.2). Catalysed by adenine deaminase: add (ZOBELLIA_772).
- dGTP => Deoxyguanosine. dGTP + H2O <=> Deoxyguanosine + Triphosphate (R01856, EC 3.1.5.1). Catalysed by dGTPase: dgtA (ZOBELLIA_1934).
- dGMP => Deoxyguanosine. dGMP + H2O <=> Deoxyguanosine + Orthophosphate (R01968, EC 3.1.3.5). Catalysed by 5'-nucleotidase: nutA; 5'/3'-nucleotidase: surE.
- Deoxyguanosine <=> Guanine. Deoxyguanosine + Orthophosphate <=> Guanine + 2-Deoxy-D-ribose 1-phosphate (R01969, EC 2.4.2.1). Catalysed by purine-nucleoside phosphorylase: punA.
- dGMP <=> dGDP. ATP + dGMP <=> ADP + dGDP (R02090, EC 2.7.4.8). Catalysed by guanylate kinase: gmkA.
- Uracil => UMP. UMP + Diphosphate <=> Uracil + 5-Phospho-alpha-D-ribose 1-diphosphate (R00966, EC 2.4.2.9). Catalysed by uracil phosphoribosyltransferase: uppA (ZOBELLIA_3487); pyrimidine operon attenuation protein / uracil phosphoribosyltransferase: pyrR2 (ZOBELLIA_3014), pyrR1 (ZOBELLIA_505).
- UMP => Uridine. UMP + H2O <=> Uridine + Orthophosphate (R00963, EC 3.1.3.5). Catalysed by 5'-nucleotidase: nutA; 5'/3'-nucleotidase: surE.
- Uridine => UMP. ATP + Uridine <=> ADP + UMP (R00964, EC 2.7.1.48). Catalysed by uridine kinase: udk (ZOBELLIA_3714).
- Uridine => UMP. GTP + Uridine <=> GDP + UMP (R00968, EC 2.7.1.48). Catalysed by uridine kinase: udk.
- Uridine <=> Uracil. Uridine + Orthophosphate <=> Uracil + alpha-D-Ribose 1-phosphate (R01876, EC 2.4.2.3). Catalysed by uridine phosphorylase: udpA (ZOBELLIA_4396).
- CMP => Cytidine. CMP + H2O <=> Cytidine + Orthophosphate (R00511, EC 3.1.3.5). Catalysed by 5'-nucleotidase: nutA; 5'/3'-nucleotidase: surE.
- Cytidine => CMP. ATP + Cytidine <=> ADP + CMP (R00513, EC 2.7.1.48). Catalysed by uridine kinase: udk.
- CMP <=> CDP. ATP + CMP <=> ADP + CDP (R00512, EC 2.7.4.25). Catalysed by CMP/dCMP kinase: cmk (ZOBELLIA_508).
- Cytidine => CMP. GTP + Cytidine <=> GDP + CMP (R00517, EC 2.7.1.48). Catalysed by uridine kinase: udk.
- Cytidine => Uridine. Cytidine + H2O <=> Uridine + Ammonia (R01878, EC 3.5.4.5). Catalysed by cytidine deaminase: cdd (ZOBELLIA_889).
- dCMP => dUMP. dCMP + H2O <=> dUMP + Ammonia (R01663, EC 3.5.4.12). Catalysed by dCMP deaminase: ZOBELLIA_1888.
- dUMP => Deoxyuridine. dUMP + H2O <=> Deoxyuridine + Orthophosphate (R02102, EC 3.1.3.5). Catalysed by 5'-nucleotidase: nutA; 5'/3'-nucleotidase: surE.
- Deoxyuridine => dUMP. ATP + Deoxyuridine <=> ADP + dUMP (R02099, EC 2.7.1.21). Catalysed by thymidine kinase: tdkA (ZOBELLIA_1526).
- dCMP => Deoxycytidine. dCMP + H2O <=> Deoxycytidine + Orthophosphate (R01664, EC 3.1.3.5). Catalysed by 5'-nucleotidase: nutA; 5'/3'-nucleotidase: surE.
- Deoxycytidine => dCMP. ATP + Deoxycytidine <=> ADP + dCMP (R01666, EC 2.7.1.74). Catalysed by deoxyadenosine/deoxycytidine kinase: dgkA1 (ZOBELLIA_859).
- dCMP <=> dCDP. ATP + dCMP <=> ADP + dCDP (R01665, EC 2.7.4.25). Catalysed by CMP/dCMP kinase: cmk.
- Deoxycytidine => Deoxyuridine. Deoxycytidine + H2O <=> Deoxyuridine + Ammonia (R02485, EC 3.5.4.5). Catalysed by cytidine deaminase: cdd.
- dTMP => Thymidine. dTMP + H2O <=> Thymidine + Orthophosphate (R01569, EC 3.1.3.5). Catalysed by 5'-nucleotidase: nutA; 5'/3'-nucleotidase: surE.
- Thymidine => dTMP. ATP + Thymidine <=> ADP + dTMP (R01567, EC 2.7.1.21). Catalysed by thymidine kinase: tdkA.
- dTTP => dTMP. dTTP + H2O <=> dTMP + Diphosphate (R11323, EC 3.6.1.-). Catalysed by nucleoside triphosphate pyrophosphatase: ZOBELLIA_3981.
- Adenosine <=> Adenine. Adenosine + Orthophosphate <=> Adenine + alpha-D-Ribose 1-phosphate (R01561, EC 2.4.2.1). Catalysed by purine-nucleoside phosphorylase: punA.
- Xanthosine 5'-phosphate => Xanthosine. Xanthosine 5'-phosphate + H2O <=> Xanthosine + Orthophosphate (R02719, EC 3.1.3.5). Catalysed by 5'-nucleotidase: nutA; 5'/3'-nucleotidase: surE.
- Xanthosine <=> Xanthine. Xanthosine + Orthophosphate <=> Xanthine + alpha-D-Ribose 1-phosphate (R02297, EC 2.4.2.1). Catalysed by purine-nucleoside phosphorylase: punA.
- UTP => UMP. UTP + H2O <=> UMP + Diphosphate (R00662, EC 3.6.1.-). Catalysed by nucleoside triphosphate pyrophosphatase: ZOBELLIA_3981.
- CTP => CMP. CTP + H2O <=> CMP + Diphosphate (R00515, EC 3.6.1.-). Catalysed by nucleoside triphosphate pyrophosphatase: ZOBELLIA_3981.
- XTP => Xanthosine 5'-phosphate. XTP + H2O <=> Xanthosine 5'-phosphate + Diphosphate (R02720, EC 3.6.1.66). Catalysed by XTP/dITP diphosphohydrolase: rdgB (ZOBELLIA_39).
- dIDP <=> dITP. ATP + dIDP <=> ADP + dITP (R03530, EC 2.7.4.6). Catalysed by nucleoside-diphosphate kinase: ndkA.
- dITP => 2'-Deoxyinosine 5'-phosphate. dITP + H2O <=> 2'-Deoxyinosine 5'-phosphate + Diphosphate (R03531, EC 3.6.1.66). Catalysed by XTP/dITP diphosphohydrolase: rdgB.
- 2'-Deoxyinosine 5'-phosphate => Deoxyinosine. 2'-Deoxyinosine 5'-phosphate + H2O <=> Deoxyinosine + Orthophosphate (R12958, EC 3.1.3.5). Catalysed by 5'-nucleotidase: nutA; 5'/3'-nucleotidase: surE.
- Deoxyinosine <=> Hypoxanthine. Deoxyinosine + Orthophosphate <=> Hypoxanthine + 2-Deoxy-D-ribose 1-phosphate (R02748, EC 2.4.2.1). Catalysed by purine-nucleoside phosphorylase: punA.
- IDP <=> ITP. ATP + IDP <=> ADP + ITP (R00722, EC 2.7.4.6). Catalysed by nucleoside-diphosphate kinase: ndkA.
- dAMP <=> dADP. ATP + dAMP <=> ADP + dADP (R01547, EC 2.7.4.3). Catalysed by adenylate kinase: hptA_adkA.
- dAMP => Deoxyadenosine. dAMP + H2O <=> Deoxyadenosine + Orthophosphate (R02088, EC 3.1.3.5). Catalysed by 5'-nucleotidase: nutA; 5'/3'-nucleotidase: surE.
- Deoxyadenosine => dAMP. ATP + Deoxyadenosine <=> ADP + dAMP (R02089, EC 2.7.1.76). Catalysed by deoxyadenosine/deoxycytidine kinase: dgkA1.
- Deoxyadenosine <=> Adenine. Deoxyadenosine + Orthophosphate <=> Adenine + 2-Deoxy-D-ribose 1-phosphate (R02557, EC 2.4.2.1). Catalysed by purine-nucleoside phosphorylase: punA.

## Modules complete in this genome
- Adenine ribonucleotide biosynthesis, IMP => ADP,ATP (M00049)
- Guanine ribonucleotide biosynthesis, IMP => GDP,GTP (M00050)
- Pyrimidine ribonucleotide biosynthesis, UMP => UDP/UTP,CDP/CTP (M00052)
- Deoxyribonucleotide biosynthesis, ADP/GDP/CDP/UDP => dATP/dGTP/dCTP/dUTP (M00053)
